Path2Models BMID000000142371: Toluene degradation
Organism: Pseudomonas stutzeri DSM 10701
4 reactions and 4 genes.
The model assigns no subsystems; reactions are grouped by the KEGG pathway of their KEGG reaction, so a group may be only a fragment of its pathway. Arrows are two-way because the pipeline did not curate directions.

- H(+) + 3-methyl-cis,cis-muconate ⇌ 4-carboxylatomethyl-4-methylbut-2-en-1,4-olide(1-) in the intracellular. 4-Methylmuconolactone lyase (decyclizing) (EC 5.5.1.1, 5.5.1.7), encoded by PSJM300_08890. KEGG R05300.
- 2 H(+) + 3-methyl-cis,cis-muconate ⇌ dioxygen + 4-methylcatechol in the intracellular. 4-Methylcatechol:oxygen 1,2-oxidoreductase(decyclizing) (EC 1.13.11.1), encoded by PSJM300_08900. KEGG R05299.
- H2O + 3-phenylphenol + NADP(+) ⇌ H(+) + dioxygen + NADPH + toluene in the intracellular. Toluene,NADPH:oxogen oxidoreductase (3-hydroxylating) (EC 1.14.13.-), encoded by PSJM300_07330 or PSJM300_08705. KEGG R03562.
- H(+) + 3-methyl-cis,cis-muconate ⇌ 4-carboxylatomethyl-3-methylbut-2-en-1,4-olide(1-) in the intracellular. muconate cycloisomerase (EC 5.5.1.1), encoded by PSJM300_08890. KEGG R09229.